Alternate Carbon, Levulinate Metabolism in an organism or community that the file does not name
Subsystem of SRR9221901.asm1 (Gibbons-Lab/2021_microbiome_course_data), a genome-scale metabolic model of an organism or community that the file does not name. It holds 7 reactions and 1 gene.
The model file names no subsystems; reactions are grouped by the subsystem or pathway that their identifiers have in BiGG, VMH, KEGG or MetaCyc, so a group may be only a fragment of its pathway.

1. Levulinate CoA ligase (LEVUACOAL)
   4 Oxopentanoate + ATP + Coenzyme A -> 4 Oxopentanoyl CoA + AMP + Diphosphate  (cytosol)

2. 4 Oxopentanoyl CoA 4 dehydrogenase (NAD) (4OXPTCOADHx)
   4 Oxopentanoyl CoA + H+ + Nicotinamide adenine dinucleotide - reduced -> 4 Hydroxypentanoyl CoA + Nicotinamide adenine dinucleotide  (cytosol)
   Genes: k141_1_24

3. 4 Hydroxypentanoyl CoA kinase (4HPTNCOAK)
   4 Hydroxypentanoyl CoA + ATP -> 4 Phosphooxypentanoyl CoA + ADP + H+  (cytosol)

4. 4 (Phosphooxy pentanoyl CoA mutase (4POPCOAM)
   4 Phosphooxypentanoyl CoA -> 3 Pentenoyl CoA + Phosphate  (cytosol)

5. 4 (Phosphooxy pentanoyl CoA mutase (4POPCOAM2)
   3 Pentenoyl CoA <-> 2 Pentenoyl CoA  (cytosol)

6. 4 (Phosphooxy pentanoyl CoA mutase (4POPCOAM3)
   2 Pentenoyl CoA + H2O -> 3-Hydroxypentoyl-CoA  (cytosol)

7. 4 Oxopentanoyl CoA 4 dehydrogenase (NADP) (4OXPTCOADHy)
   4 Oxopentanoyl CoA + H+ + Nicotinamide adenine dinucleotide phosphate - reduced -> 4 Hydroxypentanoyl CoA + Nicotinamide adenine dinucleotide phosphate  (cytosol)
   Genes: k141_1_24